Tyrosine Biosynthesis (PW300322)

Organism: Buchnera aphidicola str. Sg (Schizaphis graminum)
Category: Metabolic
Propagated by homology from PW000806

Description
Tyrosine is one of the amino acid used in protein synthesis. The tyrosine biosynthesis pathways is connected with the chorismate biosynthesis pathway. Chorismate biosynthesis produce the chorismate, which can further be converted to prephenate by T-protein. Combined with cofactor, NAD, prephenate has been further converted to 4-Hydroxyphenylpyruvic acid by T-protein with generated NADH and carbon dioxide. Tyrosine aminotransferase catalyzes 4-Hydroxyphenylpyruvic acid to tyrosine, and also converts glutamic acid to oxoglutaric acid. Tyrosine will be further catalyzed into various molecules such as 2-iminoacetate, p-Cresol, 5'Deoxyadenosine and L-Methionine; or it will be exported from cell via the lysine exporter.